LF_bin_15_pep (JianfengLiu1/Biohydrogen_GEMs_iMeta): Terpenoid backbone biosynthesis
Organism: an organism or community that the file does not name
3 reactions and 2 genes.
The model file names no subsystems; reactions are grouped by the subsystem or pathway that their identifiers have in BiGG, VMH, KEGG or MetaCyc, so a group may be only a fragment of its pathway.

1. Geranylgeranyltranstransferase, EC 2.5.1.81
   Geranylgeranyl diphosphate + Isopentenyl diphosphate -> All trans Pentaprenyl diphosphate + Diphosphate  (cytosol)
   Genes: LF_bin_15_GM001873

2. Trans pentaprenyltranstransferase, EC 2.5.1.-
   Isopentenyl diphosphate + All trans Pentaprenyl diphosphate -> All trans Hexaprenyl diphosphate + Diphosphate  (cytosol)

3. MECDPDH4E
   2-C-methyl-D-erythritol 2,4-cyclodiphosphate + Reduced ferredoxin + H+ <-> Oxidized ferredoxin + 1-hydroxy-2-methyl-2-(E)-butenyl 4-diphosphate + H2O  (cytosol)
   Genes: LF_bin_15_GM002205

Genes: LF_bin_15_GM001873, LF_bin_15_GM002205